Cardiolipin Biosynthesis CL(18:2(9Z,12Z)/22:5(4Z,7Z,10Z,13Z,16Z)/22:5(4Z,7Z,10Z,13Z,16Z)/20:4(5Z,8Z,11Z,14Z)) (SMP0094962, PW095983)

Organism: Rattus norvegicus
Category: Metabolic

Description:
Cardiolipin (CL) is an important component of the inner mitochondrial membrane where it constitutes about 20% of the total lipid composition. It is essential for the optimal function of numerous enzymes that are involved in mitochondrial energy metabolism (Wikipedia). Cardiolipin biosynthesis occurs mainly in the mitochondria, but there also exists an alternative synthesis route for CDP-diacylglycerol that takes place in the endoplasmic reticulum. This second route may supplement this pathway. All membrane-localized enzymes are coloured dark green in the image. First, dihydroxyacetone phosphate (or glycerone phosphate) from glycolysis is used by the cytosolic enzyme glycerol-3-phosphate dehydrogenase [NAD(+)] to synthesize sn-glycerol 3-phosphate. Second, the mitochondrial outer membrane enzyme glycerol-3-phosphate acyltransferase esterifies an acyl-group to the sn-1 position of sn-glycerol 3-phosphate to form 1-acyl-sn-glycerol 3-phosphate (lysophosphatidic acid or LPA). Third, the enzyme 1-acyl-sn-glycerol-3-phosphate acyltransferase converts LPA into phosphatidic acid (PA or 1,2-diacyl-sn-glycerol 3-phosphate) by esterifying an acyl-group to the sn-2 position of the glycerol backbone. PA is then transferred to the inner mitochondrial membrane to continue cardiolipin synthesis. Fourth, magnesium-dependent phosphatidate cytidylyltransferase catalyzes the conversion of PA into CDP-diacylglycerol. Fifth, CDP-diacylglycerol--glycerol-3-phosphate 3-phosphatidyltransferase synthesizes phosphatidylglycerophosphate (PGP). Sixth, phosphatidylglycerophosphatase and protein-tyrosine phosphatase dephosphorylates PGP to form phosphatidylglycerol (PG). Last, cardiolipin synthase catalyzes the synthesis of cardiolipin by transferring a phosphatidyl group from a second CDP-diacylglycerol to PG. It requires a divalent metal cation cofactor.

Proteins:
Phosphatidate cytidylyltransferase (Cds2, G3V8W2); Phosphatidylglycerophosphatase and protein-tyrosine phosphatase 1 (Ptpmt1, G3V7B6); CDP-diacylglycerol--glycerol-3-phosphate 3-phosphatidyltransferase (Pgs1, D4A5W8); Cardiolipin synthase (CMP-forming) (Crls1, Q5U2V5); Glycerol-3-phosphate dehydrogenase [NAD(+)] (Gpd1l, D3ZAP9); Glycerol-3-phosphate acyltransferase 2, mitochondrial (Gpat2, D3ZI76); 1-acylglycerol-3-phosphate O-acyltransferase 1

Metabolites:
CDP-DG(18:2(9Z,12Z)/22:5(4Z,7Z,10Z,13Z,16Z)); CDP-DG(22:5(4Z,7Z,10Z,13Z,16Z)/20:4(5Z,8Z,11Z,14Z)); CL(18:2(9Z,12Z)/22:5(4Z,7Z,10Z,13Z,16Z)/22:5(4Z,7Z,10Z,13Z,16Z)/20:4(5Z,8Z,11Z,14Z)); Coenzyme A; Cytidine monophosphate; Cytidine triphosphate; Dihydroxyacetone phosphate; Glycerol 3-phosphate; Hydrogen Ion; LPA(18:2(9Z,12Z)/0:0); Linoleoyl-CoA; NAD; NADH; Osbondoyl-CoA; PA(18:2(9Z,12Z)/22:5(4Z,7Z,10Z,13Z,16Z)); PG(18:2(9Z,12Z)/22:5(4Z,7Z,10Z,13Z,16Z)); PGP(18:2(9Z,12Z)/22:5(4Z,7Z,10Z,13Z,16Z)); Phosphate; Pyrophosphate; Water

Reactions and transport:
1. NADH + Dihydroxyacetone phosphate + Hydrogen Ion => NAD + Glycerol 3-phosphate; enzyme: Glycerol-3-phosphate dehydrogenase [NAD(+)], cytoplasmic (Gpd1l)
2. Linoleoyl-CoA + Glycerol 3-phosphate => Coenzyme A + LPA(18:2(9Z,12Z)/0:0); enzyme: Glycerol-3-phosphate acyltransferase 2, mitochondrial (Gpat2)
3. Osbondoyl-CoA + LPA(18:2(9Z,12Z)/0:0) => Coenzyme A + PA(18:2(9Z,12Z)/22:5(4Z,7Z,10Z,13Z,16Z)); enzyme: 1-acylglycerol-3-phosphate O-acyltransferase 1
4. Transport: PA(18:2(9Z,12Z)/22:5(4Z,7Z,10Z,13Z,16Z)) [Mitochondrial Outer Membrane] => PA(18:2(9Z,12Z)/22:5(4Z,7Z,10Z,13Z,16Z)) [Mitochondrial Inner Membrane]
5. PA(18:2(9Z,12Z)/22:5(4Z,7Z,10Z,13Z,16Z)) + Cytidine triphosphate => CDP-DG(18:2(9Z,12Z)/22:5(4Z,7Z,10Z,13Z,16Z)) + Pyrophosphate; enzyme: Phosphatidate cytidylyltransferase (Cds2); EC 2.7.7.41
6. CDP-DG(18:2(9Z,12Z)/22:5(4Z,7Z,10Z,13Z,16Z)) + Glycerol 3-phosphate => Cytidine monophosphate + PGP(18:2(9Z,12Z)/22:5(4Z,7Z,10Z,13Z,16Z)); enzyme: CDP-diacylglycerol--glycerol-3-phosphate 3-phosphatidyltransferase (Pgs1); EC 2.7.8.5
7. Water + PGP(18:2(9Z,12Z)/22:5(4Z,7Z,10Z,13Z,16Z)) => PG(18:2(9Z,12Z)/22:5(4Z,7Z,10Z,13Z,16Z)) + Phosphate; enzyme: Phosphatidylglycerophosphatase and protein-tyrosine phosphatase 1 (Ptpmt1)
8. PG(18:2(9Z,12Z)/22:5(4Z,7Z,10Z,13Z,16Z)) + CDP-DG(22:5(4Z,7Z,10Z,13Z,16Z)/20:4(5Z,8Z,11Z,14Z)) => Cytidine monophosphate + CL(18:2(9Z,12Z)/22:5(4Z,7Z,10Z,13Z,16Z)/22:5(4Z,7Z,10Z,13Z,16Z)/20:4(5Z,8Z,11Z,14Z)); enzyme: Cardiolipin synthase (CMP-forming) (Crls1)

Linked pathways:
Glycolysis via Dihydroxyacetone phosphate